One subsystem of Path2Models BMID000000140420, a genome-scale metabolic model of Hirschia baltica (strain ATCC 49814 / DSM 5838 / IFAM 1418): 37 reactions and 51 genes.
The model assigns no subsystems; reactions are grouped by the KEGG pathway of their KEGG reaction, so a group may be only a fragment of its pathway. Arrows are two-way because the pipeline did not curate directions.

1. isocitrate hydro-lyase (cis-aconitate-forming), EC 4.2.1.3
   H2O + cis-aconitate(3-) ⇌ isocitrate(3-)  (intracellular)
   Genes: Hbal_0092 or Hbal_2704

2. citrate hydro-lyase (cis-aconitate-forming), EC 4.2.1.3, 4.2.1.4
   H2O + cis-aconitate(3-) ⇌ citrate  (intracellular)
   Genes: Hbal_0092 or Hbal_2704 or MetaCyc_GHMV_93_MONOMER or MetaCyc_GHMV_2749_MONOMER

3. acetyl-CoA:oxaloacetate C-acetyltransferase (thioester-hydrolysing), EC 2.3.3.1, 2.3.3.3, 4.1.3.7
   H2O + acetyl-CoA(4-) + oxaloacetate ⇌ H(+) + CoA + citrate  (intracellular)
   Genes: Hbal_1703 or Hbal_0269 or Hbal_1600 or Hbal_2571 or MetaCyc_GHMV_1725_MONOMER

4. Acetyl-CoA:acetyl-CoA C-acetyltransferase, EC 2.3.1.16, 2.3.1.9
   CoA + acetoacetyl-CoA(4-) ⇌ 2 acetyl-CoA(4-)  (intracellular)
   Genes: Hbal_0930 or Hbal_2198 or Hbal_2835

5. (3S)-3-carboxy-3-hydroxypropanoyl-CoA glyoxylate-lyase (acetyl-CoA-forming), EC 4.1.3.24
   acetyl-CoA(4-) + glyoxylate ⇌ (S)-malyl-CoA  (intracellular)
   Genes: Hbal_0778

6. L-Glutamate:ammonia ligase (ADP-forming), EC 6.3.1.2
   H(+) + L-glutamine zwitterion + ADP + phosphate ⇌ NH4(+) + ATP + L-glutamate  (intracellular)
   Genes: Hbal_1806 or MetaCyc_GHMV_1832_MONOMER

7. L-glutamate:ferredoxin oxidoreductase (transaminating), EC 1.4.7.1
   2 H(+) + 2 reduced ferredoxin + 2-oxoglutarate + L-glutamine zwitterion ⇌ 2 oxidized ferredoxin + 2 L-glutamate  (intracellular)
   Genes: MetaCyc_GHMV_206_MONOMER

8. N-Formyl-L-glutamate amidohydrolase, EC 3.5.1.68
   formate + L-glutamate ⇌ N-formyl-L-glutamate(2-) + H2O  (intracellular)
   Genes: MetaCyc_GHMV_3034_MONOMER

9. glycine synthase, EC 1.4.4.2, 1.8.1.4, 2.1.2.10
   glycine + (6S)-5,6,7,8-tetrahydrofolate + NAD(+) ⇌ NADH(2-) + CO(2) + NH4(+) + (6R)-5,10-methylenetetrahydrofolate  (intracellular)
   Genes: Hbal_1050 or Hbal_1049 or MetaCyc_GHMV_2282_MONOMER

10. ethylmalonyl-CoA:NADP+ oxidoreductase (decarboxylating), EC 1.3.1.85
   CO(2) + crotonoyl-CoA(4-) + NADPH ⇌ (2S)-ethylmalonyl-CoA + NADP(+)  (intracellular)
   Genes: Hbal_0288

11. (2S)-ethylmalonyl-CoA epimerase, EC 5.1.99.1
   (2S)-ethylmalonyl-CoA ⇌ (S)-ethylmalonyl-CoA  (intracellular)
   Genes: Hbal_1723

12. (2R)-ethylmalonyl-CoA CoA-carbonylmutase
   (S)-ethylmalonyl-CoA ⇌ methylsuccinyl-CoA  (intracellular)
   Genes: Hbal_0291

13. methylsuccinyl-CoA:acceptor 2,3-oxidoreductase
   AH2 + mesaconyl-C1-CoA ⇌ methylsuccinyl-CoA + an oxidized electron acceptor  (intracellular)
   Genes: Hbal_0249

14. glycolate:acceptor 2-oxidoreductase, EC 1.1.99.14
   AH2 + glyoxylate ⇌ glycolate + an oxidized electron acceptor  (intracellular)
   Genes: Hbal_3053

15. Glycolate:NAD+ oxidoreductase, EC 1.1.1.26, 1.1.1.29, 1.1.1.79
   H(+) + NADH(2-) + glyoxylate ⇌ glycolate + NAD(+)  (intracellular)
   Genes: Hbal_3053 or MetaCyc_GHMV_3100_MONOMER

16. 2-Phosphoglycolate phosphohydrolase, EC 3.1.3.18
   H2O + 2-phosphonatoglycolate(3-) ⇌ glycolate + phosphate  (intracellular)
   Genes: Hbal_1853 or Hbal_2051 or MetaCyc_GHMV_1879_MONOMER

17. glycolate:NADP+ oxidoreductase, EC 1.1.1.26, 1.1.1.79
   H(+) + NADPH + glyoxylate ⇌ glycolate + NADP(+)  (intracellular)
   Genes: Hbal_3053

18. Glycolate:oxygen 2-oxidoreductase, EC 1.1.3.-, 1.1.3.15
   hydrogen peroxide + glyoxylate ⇌ glycolate + dioxygen  (intracellular)
   Genes: Hbal_3053

19. hydrogen-peroxide:hydrogen-peroxide oxidoreductase, EC 1.11.1.21, 1.11.1.6
   2 H2O + dioxygen ⇌ 2 hydrogen peroxide  (intracellular)
   Genes: Hbal_0537 or MetaCyc_GHMV_2703_MONOMER or MetaCyc_GHMV_541_MONOMER

20. D-Ribulose 1,5-bisphosphate oxygenase, EC 4.1.1.-, 4.1.1.39
   2 H(+) + 3-phospho-D-glycerate + 2-phosphonatoglycolate(3-) ⇌ D-ribulose 1,5-bisphosphate(4-) + dioxygen  (intracellular)
   Genes: Hbal_2445

21. (R)-3-Hydroxybutanoyl-CoA:NADP+ oxidoreductase, EC 1.1.1.36
   H(+) + acetoacetyl-CoA(4-) + NADPH ⇌ (R)-3-hydroxybutanoyl-CoA(4-) + NADP(+)  (intracellular)
   Genes: Hbal_2358

22. (3R)-3-Hydroxybutanoyl-CoA hydro-lyase, EC 1.1.1.36, 4.2.1.55
   H2O + crotonoyl-CoA(4-) ⇌ (R)-3-hydroxybutanoyl-CoA(4-)  (intracellular)

23. D-Glycerate:NADP+ 2-oxidoreductase, EC 1.1.1.79, 1.1.1.81, 1.1.1.92
   H(+) + 3-hydroxypyruvate + NADPH ⇌ D-glycerate + NADP(+)  (intracellular)
   Genes: Hbal_3053

24. ATP:(R)-glycerate 3-phosphotransferase, EC 2.7.1.31
   H(+) + 3-phospho-D-glycerate + ADP ⇌ D-glycerate + ATP  (intracellular)
   Genes: Hbal_1869

25. D-Glycerate:NAD+ 2-oxidoreductase, EC 1.1.1.26, 1.1.1.29, 1.1.1.79, 1.1.1.81
   H(+) + NADH(2-) + 3-hydroxypyruvate ⇌ D-glycerate + NAD(+)  (intracellular)
   Genes: Hbal_3053

26. (S)-malate:NAD+ oxidoreductase, EC 1.1.1.299, 1.1.1.37, 1.1.1.38
   H(+) + NADH(2-) + oxaloacetate ⇌ NAD(+) + (S)-malate  (intracellular)
   Genes: Hbal_2253

27. Formate:NAD+ oxidoreductase, EC 1.2.1.2
   formate + NAD(+) ⇌ NADH(2-) + CO(2)  (intracellular)
   Genes: MetaCyc_GHMV_1639_MONOMER

28. 5,10-Methylenetetrahydrofolate:glycine hydroxymethyltransferase, EC 2.1.2.1
   (6R)-5,10-methylenetetrahydrofolate + H2O + glycine ⇌ L-serine + (6S)-5,6,7,8-tetrahydrofolate  (intracellular)
   Genes: Hbal_1373 or Hbal_1049 or MetaCyc_GHMV_1390_MONOMER

29. L-Serine:glyoxylate aminotransferase, EC 2.6.1.45
   L-serine + glyoxylate ⇌ glycine + 3-hydroxypyruvate  (intracellular)
   Genes: Hbal_1373

30. 10-Formyltetrahydrofolate amidohydrolase, EC 3.5.1.10
   H2O + 10-formyltetrahydrofolate(2-) ⇌ H(+) + formate + (6S)-5,6,7,8-tetrahydrofolate  (intracellular)
   Genes: Hbal_0897 or MetaCyc_GHMV_910_MONOMER

31. Formamide amidohydrolase, EC 3.5.1.49
   formamide + H2O ⇌ NH4(+) + formate  (intracellular)
   Genes: MetaCyc_GHMV_2600_MONOMER

32. (R)-Methylmalonyl-CoA CoA-carbonylmutase, EC 5.4.99.2
   succinyl-CoA(5-) ⇌ (R)-methylmalonyl-CoA(5-)  (intracellular)
   Genes: Hbal_1490 or Hbal_1746 or Hbal_1747

33. Methylmalonyl-CoA epimerase, EC 5.1.99.1
   (R)-methylmalonyl-CoA(5-) ⇌ (S)-methylmalonyl-CoA(5-)  (intracellular)
   Genes: Hbal_1723

34. Propanoyl-CoA:carbon-dioxide ligase (ADP-forming), EC 6.4.1.3
   H(+) + (S)-methylmalonyl-CoA(5-) + ADP + phosphate ⇌ ATP + bicarbonate + propionyl-CoA(4-)  (intracellular)
   Genes: Hbal_1488 or Hbal_1489 or Hbal_2044 or Hbal_2048

35. L-erythro-3-Methylmalyl-CoA glyoxylate-lyase (propanoyl-CoA-forming), EC 4.1.3.24
   glyoxylate + propionyl-CoA(4-) ⇌ (2R,3S)-β-methylmalyl-CoA  (intracellular)
   Genes: Hbal_0778

36. R05076
   H2O + mesaconyl-C1-CoA ⇌ (2R,3S)-β-methylmalyl-CoA  (intracellular)
   Genes: Hbal_0271

37. 4-hydroxy-2-oxoglutarate glyoxylate-lyase (pyruvate-forming), EC 4.1.1.3, 4.1.2.14, 4.1.3.16
   pyruvate + glyoxylate ⇌ 4-hydroxy-2-oxoglutarate(2-)  (intracellular)
   Genes: Hbal_1544

Genes: Hbal_0092, Hbal_2704, MetaCyc_GHMV_93_MONOMER, MetaCyc_GHMV_2749_MONOMER, Hbal_1703, Hbal_0269, Hbal_1600, Hbal_2571, MetaCyc_GHMV_1725_MONOMER, Hbal_2253, Hbal_0930, Hbal_2198, Hbal_2835, Hbal_1806, MetaCyc_GHMV_1832_MONOMER, Hbal_1869, Hbal_1373, Hbal_1049, MetaCyc_GHMV_1390_MONOMER, Hbal_1490, Hbal_1746, Hbal_1747, Hbal_1723, Hbal_1488, Hbal_1489, Hbal_2044, Hbal_2048, Hbal_1544, Hbal_0897, MetaCyc_GHMV_910_MONOMER, Hbal_3053, MetaCyc_GHMV_3100_MONOMER, Hbal_0778, Hbal_1853, Hbal_2051, MetaCyc_GHMV_1879_MONOMER, Hbal_2358, Hbal_0288, Hbal_0291, Hbal_0249, Hbal_0271, Hbal_1050, MetaCyc_GHMV_2282_MONOMER, Hbal_0537, MetaCyc_GHMV_2703_MONOMER, MetaCyc_GHMV_541_MONOMER, Hbal_2445, MetaCyc_GHMV_2600_MONOMER, MetaCyc_GHMV_1639_MONOMER, MetaCyc_GHMV_206_MONOMER, MetaCyc_GHMV_3034_MONOMER

Subsystem: Glyoxylate and dicarboxylate metabolism